Pantothenate and CoA biosynthesis in Penicillium nalgiovense
Subsystem of Penicillium nalgiovense (RamanLab/Metabolic-Modelling-of-the-ISS-Microbiome), a genome-scale metabolic model of Penicillium nalgiovense. It holds 9 reactions and 14 genes.
The model file names no subsystems; reactions are grouped by the subsystem or pathway that their identifiers have in BiGG, VMH, KEGG or MetaCyc, so a group may be only a fragment of its pathway.

1. ATP:pantothenate 4'-phosphotransferase (rxn12510_c0), EC 2.7.1.33
   ATP + PAN → 4-phosphopantothenate + ADP  (cytosol)
   Genes: PENNAL_c0011G11002

2. (R)-Pantoate:NADP+ 2-oxidoreductase (rxn01790_c0), EC 1.1.1.169
   2-Dehydropantoate + NADPH → NADP + Pantoate  (cytosol)
   Genes: PENNAL_c0056G04003

3. biotin synthase (rxn09531_c0)
   BIOT ⇌ Dethiobiotin + S  (cytosol)
   Genes: PENNAL_c0006G07083

4. polyamine oxidase (rxn09878_c0), EC 1.5.3.11
   N1-Acetylspermidine + H2O + O2 → 3-Aminopropanal + N-Acetylputrescine + H2O2  (cytosol)
   Genes: PENNAL_c0021G11469 and PENNAL_c0061G10250

5. ATP:pantetheine-4'-phosphate adenylyltransferase (rxn02175_c0), EC 2.7.7.3
   Phosphopantetheine + ATP → Dephospho-CoA + PPi  (cytosol)
   Genes: PENNAL_c0020G12149

6. ATP:dephospho-CoA 3'-phosphotransferase (rxn00100_c0), EC 2.7.1.24
   ATP + Dephospho-CoA → ADP + CoA  (cytosol)
   Genes: PENNAL_c0035G02038

7. pyruvate:pyruvate acetaldehydetransferase (decarboxylating) (rxn33164_m0), EC 2.2.1.6
   2 Pyruvate → ALCTT + CO2  (m0)
   Genes: PENNAL_c0008G00659 and PENNAL_c0003G03302

8. (R)-2,3-dihydroxy-3-methylbutanoate hydro-lyase (rxn00898_m0), EC 4.2.1.9
   2,3-Dihydroxy-isovalerate → H2O + 3-Methyl-2-oxobutanoate  (m0)
   Genes: PENNAL_c0078G08197 and PENNAL_c0014G06630 and PENNAL_c0018G09125

9. 5,10-methylenetetrahydrofolate:3-methyl-2-oxobutanoate hydroxymethyltransferase (rxn00912_m0), EC 2.1.2.11
   H2O + 5-10-Methylenetetrahydrofolate + 3-Methyl-2-oxobutanoate → 2-Dehydropantoate + Tetrahydrofolate  (m0)
   Genes: PENNAL_c0026G11987 and PENNAL_c0017G09828